# Carbon metabolism - Nostoc carneum
KEGG pathway ncw01200
Organism: Nostoc carneum (Prokaryotes > Bacteria > Cyanobacteriota > Nostoc)
Genes are placed on KEGG's reference pathway by orthology. The organism may not use every step.
Only part of this genome's gene assignments is listed here.
Class: Pathway map

[Cysteine biosynthesis, serine => cysteine (module M00021, complete in this genome)]
Step 1: L-Serine => O-Acetyl-L-serine. L-Serine + Acetyl-CoA <=> O-Acetyl-L-serine + CoA (R00586, EC 2.3.1.30). Catalysed by serine O-acetyltransferase: NIES2107_16800.
Step 2: O-Acetyl-L-serine + Hydrogen sulfide => L-Cysteine. O-Acetyl-L-serine + Hydrogen sulfide <=> L-Cysteine + Acetate (R00897, EC 2.5.1.47). Catalysed by cysteine synthase: NIES2107_29640.

[Citrate cycle, first carbon oxidation, oxaloacetate => 2-oxoglutarate (module M00010, complete in this genome)]
Step 1: Oxaloacetate + Acetyl-CoA <=> Citrate. Citrate + CoA <=> Acetyl-CoA + H2O + Oxaloacetate (R00351, EC 2.3.3.5). Catalysed by 2-methylcitrate synthase: gltA (NIES2107_03730).
Step 2: Citrate => Isocitrate. Reaction R01325 then R01900 or R01324.
Step 3: Isocitrate => 2-Oxoglutarate. Isocitrate + NADP+ <=> Oxalosuccinate + NADPH + H+ (R01899, EC 1.1.1.42). Catalysed by isocitrate dehydrogenase: icd (NIES2107_00090). Then: Oxalosuccinate <=> 2-Oxoglutarate + CO2 (R00268, EC 1.1.1.42). Catalysed by isocitrate dehydrogenase: icd. Alternatively: Isocitrate + NADP+ <=> 2-Oxoglutarate + CO2 + NADPH + H+ (R00267, EC 1.1.1.42). Catalysed by isocitrate dehydrogenase: icd.

[Further reactions]
* Acetyl-CoA => Malonyl-CoA. ATP + Acetyl-CoA + HCO3- <=> ADP + Orthophosphate + Malonyl-CoA (R00742, EC 6.4.1.2). Catalysed by acetyl-CoA carboxylase carboxyl transferase subunit alpha: NIES2107_57530.
* Oxaloacetate <=> (S)-Malate. (S)-Malate + NAD+ <=> Oxaloacetate + NADH + H+ (R00342, EC 1.1.1.37). Catalysed by malate dehydrogenase: NIES2107_58920.
* CO2 + D-Ribulose 1,5-bisphosphate => 3-Phospho-D-glycerate. D-Ribulose 1,5-bisphosphate + CO2 + H2O <=> 2 3-Phospho-D-glycerate (R00024, EC 4.1.1.39). Catalysed by ribulose-bisphosphate carboxylase large chain: NIES2107_36730.
* D-Glyceraldehyde 3-phosphate + Glycerone phosphate <=> D-Fructose 1,6-bisphosphate. D-Fructose 1,6-bisphosphate <=> Glycerone phosphate + D-Glyceraldehyde 3-phosphate (R01068, EC 4.1.2.13). Catalysed by fructose-bisphosphate aldolase, class II: NIES2107_07380.
* D-Erythrose 4-phosphate + Glycerone phosphate => Sedoheptulose 1,7-bisphosphate. Sedoheptulose 1,7-bisphosphate <=> Glycerone phosphate + D-Erythrose 4-phosphate (R01829, EC 4.1.2.13). Catalysed by fructose-bisphosphate aldolase, class II: NIES2107_07380.
* D-Erythrose 4-phosphate + D-Fructose 6-phosphate <=> Sedoheptulose 7-phosphate + D-Glyceraldehyde 3-phosphate. Sedoheptulose 7-phosphate + D-Glyceraldehyde 3-phosphate <=> D-Erythrose 4-phosphate + D-Fructose 6-phosphate (R08575, EC 2.2.1.2). Catalysed by transaldolase: NIES2107_29760.
* D-Ribulose 5-phosphate => D-Ribulose 1,5-bisphosphate. ATP + D-Ribulose 5-phosphate <=> ADP + D-Ribulose 1,5-bisphosphate (R01523, EC 2.7.1.19). Catalysed by phosphoribulokinase: NIES2107_66410.
* alpha-D-Glucose => alpha-D-Glucose 6-phosphate. ATP + alpha-D-Glucose <=> ADP + alpha-D-Glucose 6-phosphate (R01786, EC 2.7.1.2). Catalysed by glucokinase: NIES2107_51700.
* D-Ribulose 1,5-bisphosphate => 2-Phosphoglycolate + 3-Phospho-D-glycerate. D-Ribulose 1,5-bisphosphate + Oxygen <=> 3-Phospho-D-glycerate + 2-Phosphoglycolate (R03140, EC 4.1.1.39). Catalysed by ribulose-bisphosphate carboxylase large chain: NIES2107_36730.
* Hydrogen peroxide => Oxygen. 2 Hydrogen peroxide <=> Oxygen + 2 H2O (R00009, EC 1.11.1.6). Catalysed by catalase: katE (NIES2107_24180).
* Glycine => L-Serine. 5,10-Methylenetetrahydrofolate + Glycine + H2O <=> Tetrahydrofolate + L-Serine (R00945, EC 2.1.2.1). Catalysed by glycine hydroxymethyltransferase: NIES2107_38600.
* Acetate => Acetyl-CoA. ATP + Acetate + CoA <=> AMP + Diphosphate + Acetyl-CoA (R00235, EC 6.2.1.1). Catalysed by acetyl-CoA synthetase: NIES2107_57700.
* D-Ribose 5-phosphate <=> 5-Phospho-alpha-D-ribose 1-diphosphate. ATP + D-Ribose 5-phosphate <=> AMP + 5-Phospho-alpha-D-ribose 1-diphosphate (R01049, EC 2.7.6.1). Catalysed by ribose-phosphate pyrophosphokinase: NIES2107_43800.
* Pyruvate => Acetyl-CoA. Pyruvate + CoA + NAD+ <=> Acetyl-CoA + CO2 + NADH + H+ (R00209, EC 1.2.1.104). Catalysed by pyruvate dehydrogenase E1 component subunit beta: NIES2107_01090.
* Links beta-D-Glucose and D-Glucono-1,5-lactone. beta-D-Glucose + NAD+ <=> D-Glucono-1,5-lactone + NADH + H+ (R01520, EC 1.1.1.47). Catalysed by glucose 1-dehydrogenase: NIES2107_21430, NIES2107_41160.
* Links beta-D-Glucose and D-Glucono-1,5-lactone. beta-D-Glucose + NADP+ <=> D-Glucono-1,5-lactone + NADPH + H+ (R01521, EC 1.1.1.47). Catalysed by glucose 1-dehydrogenase: NIES2107_21430, NIES2107_41160.

[Modules complete in this genome]
* Cysteine biosynthesis, serine => cysteine (M00021)
* Citrate cycle, first carbon oxidation, oxaloacetate => 2-oxoglutarate (M00010)
* PRPP biosynthesis, ribose-5P => PRPP (M00005)
* Glycolysis (Embden-Meyerhof pathway), glucose => pyruvate (M00001)
* Pentose phosphate pathway, non-oxidative phase, fructose-6P => ribose-5P (M00007)
